Citrate cycle (TCA cycle) in Vibrio cholerae O1 biovar El Tor str. N16961
Subsystem of KBase model GCF_000006745.1, a genome-scale metabolic model of Vibrio cholerae O1 biovar El Tor str. N16961. It holds 11 reactions and 10 genes.
The model file names no subsystems; reactions are grouped by the subsystem or pathway that their identifiers have in BiGG, VMH, KEGG or MetaCyc, so a group may be only a fragment of its pathway.

- NAD + L-Malate <=> NADH + Oxaloacetate + H+ in the cytosol. (S)-malate:NAD+ oxidoreductase (EC 1.1.1.299, 1.1.1.37), encoded by VC0432.
- H2O + Acetyl-CoA + Oxaloacetate => CoA + H+ + Citrate in the cytosol. acetyl-CoA:oxaloacetate C-acetyltransferase (thioester-hydrolysing) (EC 2.3.3.1, 2.3.3.16, 2.3.3.3), encoded by VC2092.
- Citrate <=> H2O + cis-Aconitate in the cytosol. citrate hydro-lyase (cis-aconitate-forming) (EC 4.2.1.3, 4.2.1.4), encoded by VC0604 or VC0604.
- Isocitrate <=> H2O + cis-Aconitate in the cytosol. isocitrate hydro-lyase (cis-aconitate-forming) (EC 4.2.1.3), encoded by VC0604 or VC0604.
- ATP + CoA + Succinate <=> ADP + Phosphate + Succinyl-CoA in the cytosol. Succinate:CoA ligase (ADP-forming) (EC 6.2.1.5), encoded by VC2085 and VC2084.
- Succinyl-CoA + Dihydrolipoamide <=> CoA + S-Succinyldihydrolipoamide in the cytosol. succinyl-CoA:enzyme N6-(dihydrolipoyl)lysine S-succinyltransferase (EC 2.3.1.61), encoded by VC2086.
- Lipoamide + 3-Carboxy-1-hydroxypropyl-ThPP <=> TPP + S-Succinyldihydrolipoamide in the cytosol. 3-Carboxy-1-hydroxypropyl-ThPP:lipoamde (EC 1.2.4.2), encoded by VC2087.
- 2-Oxoglutarate + TPP + H+ => CO2 + 3-Carboxy-1-hydroxypropyl-ThPP in the cytosol. 2-Oxoglutarate:Thiamin diphosphate 2-oxidoreductase(decarboxylating (EC 1.2.4.2), encoded by VC2087.
- L-Malate <=> H2O + Fumarate in the cytosol. (S)-malate hydro-lyase (fumarate-forming) (EC 4.2.1.2), encoded by VC1304 or VC1573.
- NADP + Isocitrate <=> NADPH + H+ + Oxalosuccinate in the cytosol. Isocitrate:NADP+ oxidoreductase (decarboxylating) (EC 1.1.1.42), encoded by VC1141.
- H+ + Oxalosuccinate => CO2 + 2-Oxoglutarate in the cytosol. oxalosuccinate carboxy-lyase (2-oxoglutarate-forming) (EC 1.1.1.42, 4.1.1.-), encoded by VC1141.

Genes: VC1141, VC2087, VC2086, VC0432, VC2085, VC2084, VC1304, VC1573, VC0604, VC2092